iAB_RBC_283_20260219_2736 (ranaabarghout/kinGEMs): C4 photosynthetic carbon assimilation cycle, NAD-ME type
Organism: an organism or community that the file does not name
1 reaction.
The model file names no subsystems; reactions are grouped by the subsystem or pathway that their identifiers have in BiGG, VMH, KEGG or MetaCyc, so a group may be only a fragment of its pathway.

Boundary reactions, extracellular space, leaves the system: L-Alanine.